One subsystem of output (mishakula-group/BioEMMA_article), a genome-scale metabolic model of an organism or community that the file does not name: 5 reactions and 5 genes.

- L-Glutamine <-> D-Glutamine in the cytosol. glutamine racemase (EC 5.1.1.10, 5.1.1.1), encoded by BJKHBEAE_00370 or BJKHBEAE_00891 or BJKHBEAE_01461 or BJKHBEAE_01738 or BJKHBEAE_03502.
- L-Serine <-> D-Serine in the cytosol. serine racemase (EC 5.1.1.10, 5.1.1.1), encoded by BJKHBEAE_00370 or BJKHBEAE_00891 or BJKHBEAE_01461 or BJKHBEAE_01738 or BJKHBEAE_03502.
- Ornithine <-> D-Ornithine in the cytosol. ornithine racemase (EC 5.1.1.10, 5.1.1.1), encoded by BJKHBEAE_00370 or BJKHBEAE_00891 or BJKHBEAE_01461 or BJKHBEAE_01738 or BJKHBEAE_03502.
- L-Cysteine <-> D-Cysteine in the cytosol. 2-Amino-3-mercaptopropionic acid racemase (EC 5.1.1.10, 5.1.1.1), encoded by BJKHBEAE_00370 or BJKHBEAE_00891 or BJKHBEAE_01461 or BJKHBEAE_01738 or BJKHBEAE_03502.
- L-Amino acid <-> D-Amino acid in the cytosol. amino-acid racemase (EC 5.1.1.10, 5.1.1.1), encoded by BJKHBEAE_00370 or BJKHBEAE_00891 or BJKHBEAE_01461 or BJKHBEAE_01738 or BJKHBEAE_03502.

Genes: BJKHBEAE_00370, BJKHBEAE_00891, BJKHBEAE_01461, BJKHBEAE_01738, BJKHBEAE_03502

Subsystem: staphylopine biosynthesis